One subsystem of AGORA2 Streptococcus pneumoniae GA17328, a genome-scale metabolic model of Streptococcus pneumoniae GA17328, version 2.01: 11 reactions and 10 genes.

reaction | equation | compartment | EC | gene rule | PMID
3,4-Dihydroxy-2-butanone-4-phosphate synthase | D-ribulose 5-phosphate(2-) -> 3,4-dihydroxy-2-butanone 4-phosphate + Formate + proton | cytosol | 4.1.99.12 | 760790.3.226_6.peg | -
riboflavin synthase | 4-(1-D-Ribitylamino)-5-aminouracil + 3,4-dihydroxy-2-butanone 4-phosphate -> 6,7-Dimethyl-8-(1-D-ribityl)lumazine + 2 Water + hydrogenphosphate | cytosol | 2.5.1.9 | 760790.3.225_8.peg | -
riboflavin synthase | 2 6,7-Dimethyl-8-(1-D-ribityl)lumazine -> 4-(1-D-Ribitylamino)-5-aminouracil + Riboflavin | cytosol | 2.5.1.9 | 760790.3.227_10.peg | -
Riboflavin Kinase | ATP + Riboflavin -> ADP + FMN + proton | cytosol | 2.7.1.26 | 760790.3."1173_17_19.peg or 760790.3.1174_17_19".peg | -
FMN Adenylyltransferase | ATP + FMN + proton -> Flavin adenine dinucleotide oxidized + Diphosphate | cytosol | 2.7.7.2 | 760790.3."1173_17_19.peg or 760790.3.1174_17_19".peg | -
diaminohydroxyphosphoribosylaminopryrimidine deaminase (25drapp) | 2,5-Diamino-6-(ribosylamino)-4-(3H)-pyrimidinone 5-phosphate + Water + proton -> 5-Amino-6-(5-phosphoribosylamino)uracil + Ammonium | cytosol | 3.5.4.26 | 760790.3.228_2_5.peg | -
5-amino-6-(5-phosphoribosylamino)uracil reductase | 5-Amino-6-(5-phosphoribosylamino)uracil + proton + Nicotinamide adenine dinucleotide phosphate - reduced -> 5-Amino-6-(5-phosphoribitylamino)uracil + Nicotinamide adenine dinucleotide phosphate | cytosol | 1.1.1.193 | 760790.3.228_2_5.peg | -
Ferroxidase | 4 Fe2+ + 4 proton + O2 -> 4 Fe3+ + 2 Water | cytosol | 1.16.3.1 | SPAR49_RS11260 | -
GTP cyclohydrolase II | GTP + 3 Water -> 2,5-Diamino-6-hydroxy-4-(5-phosphoribosylamino)-pyrimidine + Formate + 2 proton + Diphosphate | cytosol | 3.5.4.25 | 760790.3.226_6.peg | -
diaminohydroxyphosphoribosylaminopyrimidine deaminase | 2,5-Diamino-6-hydroxy-4-(5-phosphoribosylamino)-pyrimidine + Water + proton -> 5-Amino-6-(5-phosphoribosylamino)uracil + Ammonium | cytosol | 3.5.4.26 | SPAR49_RS04945 and SPAR49_RS04945 | -
GTP diphosphokinase | ATP + GTP -> AMP + Guanosine 3-diphosphate 5-triphosphate + proton | cytosol | 2.7.6.5 | SPAR49_RS11655 or SPAR49_RS09220 | -

Subsystem: Vitamin B2 metabolism